purine nucleobases degradation I (anaerobic) in an organism or community that the file does not name
Subsystem of B_longum_NCC2705 (cumbof/muODE), a genome-scale metabolic model of an organism or community that the file does not name. It holds 3 reactions and 3 genes.

1. ATP:acetate phosphotransferase (rxn00225_c0), EC 2.7.2.1
   ATP + Acetate <=> ADP + Acetylphosphate  (cytosol)
   Genes: NC_004307_2_662 or NC_004307_2_801

2. ATP:propanoate phosphotransferase (rxn00985_c0), EC 2.7.2.15, 2.7.2.1
   ATP + Propionate <=> ADP + Propionyl phosphate  (cytosol)
   Genes: NC_004307_2_662 or NC_004307_2_801

3. 5,10-Methenyltetrahydrofolate 5-hydrolase(decyclizing) (rxn01211_c0), EC 3.5.4.9
   H2O + 5-10-Methenyltetrahydrofolate <=> H+ + 10-Formyltetrahydrofolate  (cytosol)
   Genes: NC_004307_2_686

Genes: NC_004307_2_662, NC_004307_2_801, NC_004307_2_686